output_orthofinder_from_CFT073 (PaulineGHG/aucomana): pyridoxal 5'-phosphate biosynthesis I
Organism: an organism or community that the file does not name
7 reactions and 7 genes.

1. 1-deoxy-D-xylulose 5-phosphate synthase
   H+ + pyruvate + D-glyceraldehyde 3-phosphate -> 1-deoxy-D-xylulose 5-phosphate + CO2  (cytosol)
   Genes: LF82_0536

2. Pyridoxal phosphate biosynthetic protein pdxJ
   1-deoxy-D-xylulose 5-phosphate + 3-amino-1-hydroxyacetone 1-phosphate -> H+ + pyridoxine 5'-phosphate + phosphate + 2 H2O  (cytosol)
   Genes: LF82_1608

3. Pyridoxamine 5'-phosphate oxidase
   dioxygen + pyridoxine 5'-phosphate -> hydrogen peroxide + pyridoxal 5'-phosphate  (cytosol)
   Genes: LF82_1607

4. D-erythrose 4-phosphate dehydrogenase
   D-erythrose 4-phosphate + NAD+ + H2O -> 4-phospho-D-erythronate + NADH + 2 H+  (cytosol)
   Genes: LF82_0573

5. Erythronate-4-phosphate dehydrogenase
   NAD+ + 4-phospho-D-erythronate -> H+ + (3R)-3-hydroxy-2-oxo-4 phosphooxybutanoate + NADH  (cytosol)
   Genes: LF82_1606

6. Phosphoserine aminotransferase
   4-phosphooxy-L-threonine + 2-oxoglutarate <-> (3R)-3-hydroxy-2-oxo-4 phosphooxybutanoate + L-glutamate  (cytosol)
   Genes: LF82_2117

7. 4-hydroxythreonine-4-phosphate dehydrogenase
   4-phosphooxy-L-threonine + NAD+ -> 3-amino-1-hydroxyacetone 1-phosphate + CO2 + NADH  (cytosol)
   Genes: LF82_1605